One subsystem of AGORA 1.03 Actinomyces odontolyticus ATCC 17982, a genome-scale metabolic model of Actinomyces odontolyticus ATCC 17982: 11 reactions and 11 genes.

reaction | equation | compartment | EC | gene rule | PMID
3-deoxy-D-arabino-heptulosonate 7-phosphate synthetase | D-Erythrose 4-phosphate + H2O + Phosphoenolpyruvate => 2-Dehydro-3-deoxy-D-arabino-heptonate 7-phosphate + phosphate | cytosol | 2.5.1.54 | 411466.7.peg.1556 | -
3-dehydroquinate synthase | 2-Dehydro-3-deoxy-D-arabino-heptonate 7-phosphate => 3-Dehydroquinate + phosphate | cytosol | 4.2.3.4 | 411466.7.peg.1148 | -
3-dehydroquinate dehydratase, irreversible | 3-Dehydroquinate => 3-Dehydroshikimate + H2O | cytosol | 4.2.1.10 | 411466.7.peg.1768 | -
shikimate dehydrogenase | 3-Dehydroshikimate + H+ + NADPH <=> NADP+ + Shikimate | cytosol | 1.1.1.25, 1.1.1.282 | 411466.7.peg.1244 | -
shikimate kinase | ATP + Shikimate => ADP + H+ + Shikimate 5-phosphate | cytosol | 2.7.1.71 | 411466.7.peg.1147 or 411466.7.peg.1149 | -
3-phosphoshikimate 1-carboxyvinyltransferase | Phosphoenolpyruvate + Shikimate 5-phosphate <=> 5-O-(1-Carboxyvinyl)-3-phosphoshikimate + phosphate | cytosol | 2.5.1.19 | 411466.7.peg.1832 | -
chorismate synthase | 5-O-(1-Carboxyvinyl)-3-phosphoshikimate => chorismate + phosphate | cytosol | 4.2.3.5 | 411466.7.peg.1146 | -
chorismate mutase | chorismate => Prephenate | cytosol | 5.4.99.5 | 411466.7.peg.1699 | -
L-arogenate:2-oxoglutarate aminotransferase | L-Arogenate + Oxaloacetate <=> L-aspartate(1-) + Prephenate | cytosol | - | 411466.7.peg.539 | -
prephenate dehydratase | H+ + Prephenate => CO2 + H2O + keto-phenylpyruvate | cytosol | 4.2.1.51, 4.2.1.91 | 411466.7.peg.566 | -
Phenylalanine Transaminase | 2-Oxoglutarate + L-phenylalanine <=> L-glutamate(1-) + keto-phenylpyruvate | cytosol | 2.6.1.1, 2.6.1.5, 2.6.1.57 | 411466.7.peg.539 | -

Subsystem: Phenylalanine metabolism